One subsystem of iCTH659 (maranasgroup/iCTH669), a genome-scale metabolic model of an organism or community that the file does not name: 1 reaction.
The model file names no subsystems; reactions are grouped by the subsystem or pathway that their identifiers have in BiGG, VMH, KEGG or MetaCyc, so a group may be only a fragment of its pathway.

Boundary reactions, cytosol, leaves the system: Glycogen_c.

Subsystem: Exchange Flux